One subsystem of AGORA2 Staphylococcus aureus M0334, a genome-scale metabolic model of Staphylococcus aureus M0334, version 2.01: 11 reactions and 11 genes.

1. 3-deoxy-D-arabino-heptulosonate 7-phosphate synthetase, EC 4.1.2.15
   D-Erythrose 4-phosphate + H2O + Phosphoenolpyruvate → 2-Dehydro-3-deoxy-D-arabino-heptonate 7-phosphate + phosphate  (cytosol)
   Genes: unknown gene and UGS_RS16770 and unknown gene

2. 3-dehydroquinate synthase, EC 4.2.3.4
   2-Dehydro-3-deoxy-D-arabino-heptonate 7-phosphate → 3-Dehydroquinate + phosphate  (cytosol)
   Genes: UGS_RS15185

3. 3-dehydroquinate dehydratase, irreversible, EC 4.2.1.10
   3-Dehydroquinate → 3-Dehydroshikimate + H2O  (cytosol)
   Genes: UGS_RS12020

4. shikimate dehydrogenase, EC 1.1.1.25
   3-Dehydroshikimate + H+ + NADPH ⇌ NADP+ + Shikimate  (cytosol)
   Genes: UGS_RS16095

5. shikimate kinase, EC 2.7.1.71
   ATP + Shikimate → ADP + H+ + Shikimate 5-phosphate  (cytosol)
   Genes: 1158522.3.2342_1.peg

6. 3-phosphoshikimate 1-carboxyvinyltransferase, EC 2.5.1.19
   Phosphoenolpyruvate + Shikimate 5-phosphate ⇌ 5-O-(1-Carboxyvinyl)-3-phosphoshikimate + phosphate  (cytosol)
   Genes: 1158522.3.2210_6.peg

7. chorismate synthase, EC 4.2.3.5
   5-O-(1-Carboxyvinyl)-3-phosphoshikimate → chorismate + phosphate  (cytosol)
   Genes: 1158522.3.2212.peg

8. chorismate mutase, EC 5.4.99.5
   chorismate → Prephenate  (cytosol)
   Genes: 1158522.3.2537_10.peg

9. L-arogenate:2-oxoglutarate aminotransferase, EC 2.6.1.57
   L-Arogenate + Oxaloacetate ⇌ L-aspartate + Prephenate  (cytosol)
   Genes: 1158522.3.1481_17.peg or 1158522.3.21_21.peg

10. prephenate dehydratase, EC 4.2.1.51
   H+ + Prephenate → CO2 + H2O + keto-phenylpyruvate  (cytosol)
   Genes: 1158522.3.2712_13.peg

11. Phenylalanine Transaminase, EC 2.6.1.1, 2.6.1.42, 2.6.1.5, 2.6.1.57, 2.6.1.58, 2.6.1.9
   2-Oxoglutarate + L-phenylalanine ⇌ L-glutamate + keto-phenylpyruvate  (cytosol)
   Genes: 1158522.3.1481_17.peg or 1158522.3.21_21.peg

Genes: 1158522.3.2537_10.peg, 1158522.3.2212.peg, UGS_RS16770, UGS_RS15185, UGS_RS12020, 1158522.3.1481_17.peg, 1158522.3.21_21.peg, 1158522.3.2712_13.peg, 1158522.3.2210_6.peg, UGS_RS16095, 1158522.3.2342_1.peg

Subsystem: Phenylalanine metabolism